BiGGr 562_46723: genome-scale metabolic model of Escherichia coli (genome 562.46723)
A strain model in the BiGGr repository.

The model has 2732 reactions, 1941 metabolites and 1469 genes. Metabolites by compartment: cytosol 1132, periplasm 467, extracellular space 342.
The model file names no subsystems; reactions are grouped by the subsystem or pathway that their identifiers have in BiGG, VMH, KEGG or MetaCyc, so a group may be only a fragment of its pathway.

Subsystems (reactions, genes):
- Transport, Inner Membrane: 365, 279
- Extracellular exchange: 331, 0
- Transport, Outer Membrane Porin: 275, 8
- Glycerophospholipid Metabolism: 246, 26
- Alternate Carbon Metabolism: 233, 186
- Cofactor and Prosthetic Group Biosynthesis: 221, 187
- Nucleotide Salvage Pathway: 150, 103
- Cell Envelope Biosynthesis: 138, 54
- Inorganic Ion Transport and Metabolism: 118, 80
- Lipopolysaccharide Biosynthesis / Recycling: 72, 46
- Transport, Outer Membrane: 58, 27
- Oxidative Phosphorylation: 52, 107
- Membrane Lipid Metabolism: 43, 16
- Arginine and Proline Metabolism: 39, 40
- Murein Recycling: 38, 40
- Purine and Pyrimidine Biosynthesis: 29, 25
- Unassigned: 26, 37
- Tyrosine, Tryptophan, and Phenylalanine Metabolism: 24, 24
- Glycolysis/Gluconeogenesis: 23, 37
- Threonine and Lysine Metabolism: 20, 26
- Glycine and Serine Metabolism: 19, 21
- Methionine Metabolism: 19, 20
- Reactions with no subsystem: 18, 32
- Nitrogen Metabolism: 17, 19
- Valine, Leucine, and Isoleucine Metabolism: 16, 16
- Murein Biosynthesis: 15, 19
- Citric Acid Cycle: 14, 22
- Cysteine Metabolism: 14, 27
- Pentose Phosphate Pathway: 12, 13
- Pyruvate Metabolism: 10, 37
- Histidine Metabolism: 10, 9
- Alanine and Aspartate Metabolism: 9, 13
- Methylglyoxal Metabolism: 9, 12
- Folate Metabolism: 9, 10
- Anaplerotic Reactions: 8, 10
- Metabolite Repair: 8, 2
- Glutamate Metabolism: 6, 9
- Intracellular demand: 6, 0
- Glyoxylate Metabolism: 5, 4
- Biomass and maintenance functions: 4, 2
- tRNA Charging: 1, 1
- Vitamin B6 metabolism: 1, 1
- Lipopolysaccharide Biosynthesis Recycling: 1, 1

Biomass reaction Biomass reaction: 0.000223 (6R)-10-formyltetrahydrofolate(2-) [cytosol] + 2.6e-05 di-mu-sulfido-diiron(2+) [cytosol] + 0.000223 3-(all-trans-octaprenyl)benzene-1,2-diol [cytosol] + 0.00026 tetra-mu3-sulfido-tetrairon(2+) [cytosol] + 0.000223 Flavin adenine dinucleotide oxidized [cytosol] + 0.013894 Two disacharide linked murein units, pentapeptide crosslinked tetrapeptide (A2pm->D-ala) (middle of chain) [periplasm] + 0.075214 Phosphatidylethanolamine (dihexadec-9enoyl, n-C16:1) [periplasm] + 0.513689 L-alanine [cytosol] + 0.000223 (S)-S-adenosyl-L-methionine [cytosol] + 0.295792 L-argininium(1+) [cytosol] + 0.241055 L-asparagine [cytosol] + 0.241055 L-aspartate(1-) [cytosol] + 75.5522 ATP(4-) [cytosol] + 2e-06 biotinate [cytosol] + 0.005205 calcium(2+) [cytosol] + 0.005205 chloride [cytosol] + 0.000576 coenzyme A(4-) [cytosol] + 2.5e-05 cobalt(2+) [cytosol] + 0.133508 CTP(4-) [cytosol] + 0.000709 copper(2+) [cytosol] + 0.09158 L-cysteine zwitterion [cytosol] + 0.026166 dATP(4-) [cytosol] + 0.027017 dCTP(4-) [cytosol] + 0.027017 dGTP(4-) [cytosol] + 0.026166 dTTP(4-) [cytosol] + 0.006715 iron(2+) [cytosol] + 0.007808 iron(3+) [cytosol] + 0.26316 L-glutamine [cytosol] + 0.26316 L-glutamate(1-) [cytosol] + 0.612638 glycine [cytosol] + 0.215096 GTP(4-) [cytosol] + 70.0288 water [cytosol] + 0.094738 L-histidine zwitterion [cytosol] + 0.290529 L-isoleucine zwitterion [cytosol] + 0.195193 potassium(1+) [cytosol] + 0.019456 (KDO)2-lipid IVA(6-) [extracellular space] + 0.450531 L-leucine zwitterion [cytosol] + 0.343161 L-lysinium(1+) [cytosol] + 0.153686 L-methionine [cytosol] + 0.008675 magnesium(2+) [cytosol] + 0.000223 (6R)-5,10-methylenetetrahydrofolate(2-) [cytosol] + 0.000691 manganese(2+) [cytosol] + 7e-06 molybdate [cytosol] + 0.001831 NAD(1-) [cytosol] + 0.000447 NADP(3-) [cytosol] + 0.013013 ammonium [cytosol] + 0.000323 nickel(2+) [cytosol] + 0.063814 1,2-dihexadecanoyl-sn-glycero-3-phosphoethanolamine zwitterion [periplasm] + 0.185265 L-phenylalanine zwitterion [cytosol] + 0.000223 ferroheme b(2-) [cytosol] + 0.221055 L-proline [cytosol] + 0.000223 pyridoxal 5'-phosphate(2-) [cytosol] + 0.000223 riboflavin [cytosol] + 0.215792 L-serine [cytosol] + 0.000223 siroheme(8-) [cytosol] + 0.004338 sulfate [cytosol] + 9.8e-05 succinyl-CoA(5-) [cytosol] + 0.000223 (6S)-5,6,7,8-tetrahydrofolate(2-) [cytosol] + 0.000223 thiamine(1+) diphosphate(3-) [cytosol] + 0.253687 L-threonine zwitterion [cytosol] + 0.056843 L-tryptophan zwitterion [cytosol] + 0.137896 L-tyrosine [cytosol] + 5.5e-05 ditrans,polycis-undecaprenyl diphosphate(3-) [cytosol] + 0.144104 UTP(4-) [cytosol] + 0.423162 L-valine zwitterion [cytosol] + 0.000341 zinc(2+) [cytosol] => 75.3772 ADP(3-) [cytosol] + 75.3772 hydron [cytosol] + 75.3732 hydrogenphosphate [cytosol] + 0.773903 diphosphate(3-) [cytosol]

Biomass reaction Biomass reaction: 0.000223 (6R)-10-formyltetrahydrofolate(2-) [cytosol] + 0.000223 2-demethylmenaquinol-8 [cytosol] + 2.5e-05 di-mu-sulfido-diiron(2+) [cytosol] + 0.000248 tetra-mu3-sulfido-tetrairon(2+) [cytosol] + 0.000223 5-Methyltetrahydrofolate [cytosol] + 0.002944 Cardiolipin (tetrahexadecanoyl, n-C16:0) [periplasm] + 0.00229 Cardiolipin (tetrahexadec-9-enoyl, n-C16:1) [periplasm] + 0.00118 Cardiolipin (tetraoctadec-11-enoyl, n-C18:1) [periplasm] + 0.008151 Core oligosaccharide lipid A [extracellular space] + 0.000223 Flavin adenine dinucleotide oxidized [cytosol] + 0.154187 Glycogen [cytosol] + 3e-06 Lipoate (protein bound) [cytosol] + 7e-06 Molybdopterin cytosine dinucleotide [cytosol] + 7e-06 Molybdopterin guanine dinucleotide [cytosol] + 0.001345 Two linked disacharide tripeptide murein units (uncrosslinked, middle of chain) [periplasm] + 0.000605 Two disacharide linked murein units, tripeptide crosslinked tetrapeptide (A2pm->D-ala) (middle of chain) [periplasm] + 0.005381 Two linked disacharide tetrapeptide murein units (uncrosslinked, middle of chain) [periplasm] + 0.005448 Two disacharide linked murein units, tetrapeptide corsslinked tetrapeptide (A2pm->D-ala) (middle of chain) [periplasm] + 0.000673 Three disacharide linked murein units (tetrapeptide crosslinked tetrapeptide (A2pm->D-ala) & tetrapeptide corsslinked tetrapeptide (A2pm->D-ala)) (middle of chain) [periplasm] + 0.03435 Phosphatidylethanolamine (dihexadec-9enoyl, n-C16:1) [periplasm] + 0.017704 Phosphatidylethanolamine (dioctadec-11-enoyl, n-C18:1) [periplasm] + 0.010599 Phosphatidylglycerol (dihexadecanoyl, n-C16:0) [periplasm] + 0.008244 Phosphatidylglycerol (dihexadec-9-enoyl, n-C16:1) [periplasm] + 0.004249 Phosphatidylglycerol (dioctadec-11-enoyl, n-C18:1) [periplasm] + 0.000279 acetyl-CoA(4-) [cytosol] + 0.000223 cobamamide [cytosol] + 0.499149 L-alanine [cytosol] + 0.000223 (S)-S-adenosyl-L-methionine [cytosol] + 0.28742 L-argininium(1+) [cytosol] + 0.234232 L-asparagine [cytosol] + 0.234232 L-aspartate(1-) [cytosol] + 75.5522 ATP(4-) [cytosol] + 2e-06 biotinate [cytosol] + 0.004952 calcium(2+) [cytosol] + 0.000223 chorismate(2-) [cytosol] + 0.004952 chloride [cytosol] + 0.000168 coenzyme A(4-) [cytosol] + 2.4e-05 cobalt(2+) [cytosol] + 0.129799 CTP(4-) [cytosol] + 0.000674 copper(2+) [cytosol] + 0.088988 L-cysteine zwitterion [cytosol] + 0.024805 dATP(4-) [cytosol] + 0.025612 dCTP(4-) [cytosol] + 0.025612 dGTP(4-) [cytosol] + 0.024805 dTTP(4-) [cytosol] + 0.000223 enterobactin [cytosol] + 0.006388 iron(2+) [cytosol] + 0.007428 iron(3+) [cytosol] + 0.255712 L-glutamine [cytosol] + 0.255712 L-glutamate(1-) [cytosol] + 0.595297 glycine [cytosol] + 0.000223 glutathionate(1-) [cytosol] + 0.209121 GTP(4-) [cytosol] + 70.0288 water [cytosol] + 0.000223 ferroheme o(2-) [cytosol] + 0.092056 L-histidine zwitterion [cytosol] + 0.282306 L-isoleucine zwitterion [cytosol] + 0.18569 potassium(1+) [cytosol] + 0.437778 L-leucine zwitterion [cytosol] + 0.333448 L-lysinium(1+) [cytosol] + 3.1e-05 malonyl-CoA(5-) [cytosol] + 0.149336 L-methionine [cytosol] + 0.008253 magnesium(2+) [cytosol] + 0.000223 (6R)-5,10-methylenetetrahydrofolate(2-) [cytosol] + 0.000658 manganese(2+) [cytosol] + 7e-06 molybdate [cytosol] + 0.000223 menaquinol-8 [cytosol] + 0.001787 NAD(1-) [cytosol] + 4.5e-05 NADH(2-) [cytosol] + 0.000112 NADP(3-) [cytosol] + 0.000335 NADPH(4-) [cytosol] + 0.012379 ammonium [cytosol] + 0.000307 nickel(2+) [cytosol] + 0.044164 1,2-dihexadecanoyl-sn-glycero-3-phosphoethanolamine zwitterion [periplasm] + 0.180021 L-phenylalanine zwitterion [cytosol] + 0.000223 ferroheme b(2-) [cytosol] + 0.214798 L-proline [cytosol] + 0.03327 1,4-butanediammonium [cytosol] + 0.000223 pyridoxal 5'-phosphate(2-) [cytosol] + 0.000223 ubiquinol-8 [cytosol] + 0.000223 riboflavin [cytosol] + 0.209684 L-serine [cytosol] + 0.000223 siroheme(8-) [cytosol] + 0.004126 sulfate [cytosol] + 0.006744 spermidine(3+) [cytosol] + 9.8e-05 succinyl-CoA(5-) [cytosol] + 0.000223 (6S)-5,6,7,8-tetrahydrofolate(2-) [cytosol] + 0.000223 thiamine(1+) diphosphate(3-) [cytosol] + 0.246506 L-threonine zwitterion [cytosol] + 0.055234 L-tryptophan zwitterion [cytosol] + 0.133993 L-tyrosine [cytosol] + 5.5e-05 ditrans,polycis-undecaprenyl diphosphate(3-) [cytosol] + 0.140101 UTP(4-) [cytosol] + 0.411184 L-valine zwitterion [cytosol] + 0.000324 zinc(2+) [cytosol] => 75.3772 ADP(3-) [cytosol] + 75.3772 hydron [cytosol] + 75.3732 hydrogenphosphate [cytosol] + 0.749831 diphosphate(3-) [cytosol]